CreolePotato (oquinterol/GEMs-Phureja-Creole): C4 photosynthetic carbon assimilation cycle, PEPCK type
Organism: an organism or community that the file does not name
3 reactions.
The model file names no subsystems; reactions are grouped by the subsystem or pathway that their identifiers have in BiGG, VMH, KEGG or MetaCyc, so a group may be only a fragment of its pathway.

1. Transport of phopshoenolpyruvate
   Phosphoenolpyruvate [cytosol] <=> Phosphoenolpyruvate [d0]

2. Transport of phopshoenolpyruvate
   Phosphoenolpyruvate [cytosol] <=> Phosphoenolpyruvate [m0]

3. Transport of phopshoenolpyruvate
   Phosphoenolpyruvate [cytosol] <=> Phosphoenolpyruvate [compartment x0]